AGORA2 Escherichia coli KTE157: Pyrimidine synthesis
Organism: Escherichia coli KTE157
23 reactions and 22 genes.

1. Carbamoyl-Phosphate Synthase (Glutamine-Hydrolysing) (CBPS), EC 6.3.5.5
   2 ATP + L-glutamine + H2O + Bicarbonate → 2 ADP + Carbamoyl phosphate + L-glutamate + 2 H+ + phosphate  (cytosol)
   Genes: 1169394.3.4753_4.peg or 1169394.3.4754_1.peg

2. aspartate carbamoyltransferase (ASPCT), EC 2.1.3.2
   L-aspartate + Carbamoyl phosphate → N-Carbamoyl-L-aspartate + H+ + phosphate  (cytosol)
   Genes: 1169394.3.4516_5.peg

3. Dihydroorotase (DHORTS), EC 3.5.2.3
   (S)-dihydroorotate + H2O ⇌ N-Carbamoyl-L-aspartate + H+  (cytosol)
   Genes: 1169394.3.1075_6.peg

4. CTP Synthase (Glutamine) (CTPS2), EC 6.3.4.2
   ATP + L-glutamine + H2O + UTP → ADP + CTP + L-glutamate + 2 H+ + phosphate  (cytosol)
   Genes: 1169394.3.2813_19.peg

5. dihydoorotic acid dehydrogenase (quinone8) (DHORD2), EC 1.3.5.2
   (S)-dihydroorotate + Ubiquinone-8 → Orotate + Ubiquinol-8  (cytosol)
   Genes: 1169394.3.945_7.peg

6. Orotidine-5-phosphate pyrophosphate phosphoribosyltransferase (OROTPT), EC 2.4.2.10
   Orotate + 5-Phospho-alpha-D-ribose 1-diphosphate → Orotidine 5-phosphate + Diphosphate  (cytosol)
   Genes: 1169394.3.3807_13.peg

7. Orotidine-5-Phosphate Decarboxylase (OMPDC), EC 4.1.1.23
   H+ + Orotidine 5-phosphate → CO2 + UMP  (cytosol)
   Genes: 1169394.3.1298_14.peg

8. dihydroorotic acid (menaquinone-8) (DHORD5), EC 1.3.5.2
   (S)-dihydroorotate + Menaquinone 8 → Menaquinol 8 + Orotate  (cytosol)
   Genes: 1169394.3.945_7.peg

9. Uridine Kinase (ATP:Uridine) (URIK1), EC 2.7.1.213, 2.7.1.48
   ATP + Uridine → ADP + H+ + UMP  (cytosol)
   Genes: WKC_RS13770 or WP_001295424.1 or (WP_000808354.1 or WKC_RS10455)

10. cytidine kinase (dCTP:Cytidine) (URIK10), EC 2.7.1.48
   Cytidine + dCTP → CMP + dCDP + H+  (cytosol)
   Genes: WKC_RS13770 or (WKC_RS10455 or WP_000808354.1)

11. cytidine kinase (dUTP:Cytidine) (URIK11), EC 2.7.1.48
   Cytidine + dUTP → CMP + dUDP + H+  (cytosol)
   Genes: WKC_RS13770 or (WKC_RS10455 or WP_000808354.1)

12. cytidine kinase (dATP:Cytidine) (URIK12), EC 2.7.1.48
   Cytidine + dATP → CMP + dADP + H+  (cytosol)
   Genes: WKC_RS13770 or (WKC_RS10455 or WP_000808354.1)

13. cytidine kinase (dGTP:Cytidine) (URIK13), EC 2.7.1.48
   Cytidine + dGTP → CMP + dGDP + H+  (cytosol)
   Genes: WKC_RS13770 or (WP_000808354.1 or WKC_RS10455)

14. cytidine kinase (dTTP:Cytidine) (URIK14), EC 2.7.1.48
   Cytidine + dTTP → CMP + dTDP + H+  (cytosol)
   Genes: WKC_RS13770 or (WKC_RS10455 or WP_000808354.1)

15. uridine kinase (GTP:Uridine) (URIK2), EC 2.7.1.48
   GTP + Uridine → GDP + H+ + UMP  (cytosol)
   Genes: WKC_RS13770 or WP_001295424.1 or (WKC_RS10455 or WP_000808354.1)

16. uridine kinase (ITP:Uridine) (URIK3), EC 2.7.1.48
   ITP(3-) + Uridine → H+ + IDP(3-) + UMP  (cytosol)
   Genes: WKC_RS13770 or WP_001295424.1 or (WP_000808354.1 or WKC_RS10455)

17. uridine kinase (UTP:Uridine) (URIK4), EC 2.7.1.48
   Uridine + UTP → H+ + UDP + UMP  (cytosol)
   Genes: WKC_RS13770 or (WP_000808354.1 or WKC_RS10455)

18. uridine kinase (dCTP:Uridine) (URIK5), EC 2.7.1.48
   dCTP + Uridine → dCDP + H+ + UMP  (cytosol)
   Genes: WKC_RS13770 or (WP_000808354.1 or WKC_RS10455)

19. uridine kinase (dUTP:Uridine) (URIK6), EC 2.7.1.48
   dUTP + Uridine → dUDP + H+ + UMP  (cytosol)
   Genes: WKC_RS13770 or (WKC_RS10455 or WP_000808354.1)

20. uridine kinase (dATP:Uridine) (URIK7), EC 2.7.1.48
   dATP + Uridine → dADP + H+ + UMP  (cytosol)
   Genes: WKC_RS13770 or (WP_000808354.1 or WKC_RS10455)

21. uridine kinase (dGTP:Uridine) (URIK8), EC 2.7.1.48
   dGTP + Uridine → dGDP + H+ + UMP  (cytosol)
   Genes: WKC_RS13770 or (WP_000808354.1 or WKC_RS10455)

22. uridine kinase (dTTP:Uridine) (URIK9), EC 2.7.1.48
   dTTP + Uridine → dTDP + H+ + UMP  (cytosol)
   Genes: WKC_RS13770 or (WP_000808354.1 or WKC_RS10455)

23. yUMP synthetase (YUMPS), EC 4.2.1.70
   alpha-D-Ribose 5-phosphate + uracil ⇌ H2O + Pseudouridine 5-phosphate  (cytosol)
   Genes: (WKC_RS12570 and WKC_RS08475) or (WKC_RS18395 and (WKC_RS11370 or WP_000079112.1) and WKC_RS17805 and WKC_RS13225 and WKC_RS01220 and (WP_000846326.1 or WKC_RS18655))

Genes: 1169394.3.4516_5.peg, 1169394.3.4753_4.peg, 1169394.3.4754_1.peg, 1169394.3.2813_19.peg, 1169394.3.945_7.peg, 1169394.3.1075_6.peg, 1169394.3.1298_14.peg, 1169394.3.3807_13.peg, WKC_RS13770, WP_001295424.1, WP_000808354.1, WKC_RS10455, WKC_RS12570, WKC_RS08475, WKC_RS18395, WKC_RS11370, WP_000079112.1, WKC_RS17805, WKC_RS13225, WKC_RS01220, WP_000846326.1, WKC_RS18655